KBase model GCF_000012765.1: Reactions with no subsystem
Organism: Mycoplasma capricolum subsp. capricolum ATCC 27343
157 reactions and 124 genes.

1. DNA replication
   -> DNA replication  (cytosol)
   Genes: MCAP_RS02500 and dnaX [MCAP_RS00065] and holA [MCAP_RS03865] and parC [MCAP_RS02305] and MCAP_RS04310 and gyrB [MCAP_RS00225] and parE [MCAP_RS02310] and MCAP_RS03185 and dnaG [MCAP_RS02545] and MCAP_RS01590 and MCAP_RS00145 and ligA [MCAP_RS03575] and dnaE [MCAP_RS03205] and MCAP_RS04360 and MCAP_RS02900 and MCAP_RS03165 and MCAP_RS03970 and MCAP_RS04365 and MCAP_RS00080 and gyrA [MCAP_RS00220] and MCAP_RS03035 and MCAP_RS03600 and scpB [MCAP_RS03030]

2. GramNegativeBiomass auto biomass
   35.5403 H2O + 40.1102 ATP + 0.00309647 NAD + 0.00309647 NADP + 0.00309647 CoA + 0.00309647 FAD + 0.00309647 Pyridoxal phosphate + 0.00309647 S-Adenosyl-L-methionine + 0.219088 L-Glutamate + 0.00309647 Heme + 0.00309647 Mn2+ + 0.50987 Glycine + 0.00309647 Zn2+ + 0.427934 L-Alanine + 0.135407 GTP + 0.285438 L-Lysine + 0.200831 L-Aspartate + 0.00309647 GSH + 0.00309647 Sulfate + 0.246697 L-Arginine + 0.0841036 CTP + 0.219088 L-Glutamine + 0.179456 L-Serine + 0.00309647 TPP + 0.00309647 Cu2+ + 0.127801 L-Methionine + 0.0908319 UTP + 0.00309647 Ca2+ + 0.0472019 L-Tryptophan + 0.154519 L-Phenylalanine + 0.120677 L-Tyrosine + 0.0761465 L-Cysteine + 0.00309647 Tetrahydrofolate + 0.00309647 Cl- + 0.375389 L-Leucine + 0.0244221 dATP + 0.00309647 Putrescine + 0.0792636 L-Histidine + 0.184355 L-Proline + 0.200831 L-Asparagine + 0.00309647 Co2+ + 0.352233 L-Valine + 0.211073 L-Threonine + 0.00309647 Calomide + 0.00309647 10-Formyltetrahydrofolate + 0.00309647 K+ + 0.00309647 Riboflavin + 0.00762791 dGTP + 0.00309647 Mg + 0.00309647 Spermidine + 0.241799 L-Isoleucine + 0.00309647 5-Methyltetrahydrofolate + 0.00762791 dCTP + 0.0244221 TTP + 0.00309647 Siroheme + 0.0250106 Bactoprenyl diphosphate + 0.00309647 Fe2+ + 0.00309647 fe3 + 0.00309647 ACP + 0.00309647 2-Demethylmenaquinone 8 + 0.0250106 core oligosaccharide lipid A + 0.00309647 Menaquinone 8 + 0.010648 phosphatidylethanolamine dioctadecanoyl + 0.010648 Phosphatidylglycerol dioctadecanoyl + 0.00309647 Ubiquinone-8 + 0.0250106 Peptidoglycan polymer (n subunits) + 0.010648 Diisoheptadecanoylphosphatidylethanolamine + 0.010648 Dianteisoheptadecanoylphosphatidylethanolamine + 0.010648 Diisoheptadecanoylphosphatidylglycerol + 0.010648 Dianteisoheptadecanoylphosphatidylglycerol + 0.010648 Stearoylcardiolipin (B. subtilis) + 0.010648 Isoheptadecanoylcardiolipin (B. subtilis) + 0.010648 Anteisoheptadecanoylcardiolipin (B. subtilis) + Protein biosynthesis + DNA replication + RNA transcription -> 40 ADP + 39.9969 Phosphate + 0.484618 PPi + 40 H+ + 0.00309647 Dimethylbenzimidazole + 0.00309647 Cobinamide + Biomass + 0.00309647 apo-ACP + 0.0250106 Peptidoglycan polymer (n-1 subunits)  (cytosol)

3. Peptidoglycan subunit synthesis
   Undecaprenyl-diphospho-N-acetylmuramoyl--N-acetylglucosamine-L-ala-D-glu-meso-2-6-diaminopimeloyl-D-ala-D-ala + Peptidoglycan polymer (n-1 subunits) -> Bactoprenyl diphosphate + Peptidoglycan polymer (n subunits)  (cytosol)

4. aminopeptidase, EC 3.4.13.18
   H2O + gly-asp-L <-> Glycine + L-Aspartate  (cytosol)
   Genes: map [MCAP_RS03390] or (MCAP_RS00985 and MCAP_RS00795) or MCAP_RS01730

5. Gly-Phe aminopeptidase, EC 3.4.11.2
   H2O + Gly-Phe <-> Glycine + L-Phenylalanine  (cytosol)
   Genes: map [MCAP_RS03390] or (MCAP_RS00985 and MCAP_RS00795) or MCAP_RS01730

6. aminopeptidase, EC 3.4.13.18
   H2O + L-alanylglycine <-> Glycine + L-Alanine  (cytosol)
   Genes: map [MCAP_RS03390] or (MCAP_RS00985 and MCAP_RS00795) or MCAP_RS01730

7. Gly-Try aminopeptidase, EC 3.4.11.2
   H2O + Gly-Tyr <-> Glycine + L-Tyrosine  (cytosol)
   Genes: map [MCAP_RS03390] or (MCAP_RS00985 and MCAP_RS00795) or MCAP_RS01730

8. aminopeptidase, EC 3.4.13.18
   H2O + Gly-Gln <-> Glycine + L-Glutamine  (cytosol)
   Genes: map [MCAP_RS03390] or (MCAP_RS00985 and MCAP_RS00795) or MCAP_RS01730

9. Gly-Cys aminopeptidase, EC 3.4.11.2
   H2O + Gly-Cys <-> Glycine + L-Cysteine  (cytosol)
   Genes: map [MCAP_RS03390] or (MCAP_RS00985 and MCAP_RS00795) or MCAP_RS01730

10. methionyl aminopeptidase
   H2O + gly-glu-L <-> L-Glutamate + Glycine  (cytosol)
   Genes: map [MCAP_RS03390] or (MCAP_RS00985 and MCAP_RS00795) or MCAP_RS01730

11. 10-Formyltetrahydrofolate:L-glutamate ligase (ADP-forming), EC 6.3.2.12, 6.3.2.17
   ATP + L-Glutamate + 10-Formyltetrahydrofolate -> ADP + Phosphate + H+ + 10-Formyl-THF-L-glutamate  (cytosol)
   Genes: MCAP_RS03880

12. methionyl aminopeptidase
   H2O + ala-L-glu-L <-> L-Glutamate + L-Alanine  (cytosol)
   Genes: map [MCAP_RS03390] or (MCAP_RS00985 and MCAP_RS00795) or MCAP_RS01730

13. Carbamoyl-phosphate synthase arginine-specific large chain
   2 ADP + Phosphate + L-Glutamate + 3 H+ + Carbamoylphosphate -> 2 H2O + 2 ATP + CO2 + L-Glutamine  (cytosol)

14. aminopeptidase, EC 3.4.13.18
   H2O + Ala-Gln <-> L-Alanine + L-Glutamine  (cytosol)
   Genes: map [MCAP_RS03390] or (MCAP_RS00985 and MCAP_RS00795) or MCAP_RS01730

15. methionyl aminopeptidase
   H2O + ala-L-Thr-L <-> L-Alanine + L-Threonine  (cytosol)
   Genes: map [MCAP_RS03390] or (MCAP_RS00985 and MCAP_RS00795) or MCAP_RS01730

16. aminopeptidase, EC 3.4.13.18
   H2O + ala-L-asp-L <-> L-Alanine + L-Aspartate  (cytosol)
   Genes: map [MCAP_RS03390] or (MCAP_RS00985 and MCAP_RS00795) or MCAP_RS01730

17. aminopeptidase, EC 3.4.13.18
   H2O + Ala-His <-> L-Alanine + L-Histidine  (cytosol)
   Genes: map [MCAP_RS03390] or (MCAP_RS00985 and MCAP_RS00795) or MCAP_RS01730

18. methionyl aminopeptidase
   H2O + H+ + met-L-ala-L <-> L-Alanine + L-Methionine  (cytosol)
   Genes: map [MCAP_RS03390] or (MCAP_RS00985 and MCAP_RS00795) or MCAP_RS01730

19. rxn00281, EC 2.3.1.-
   Acetyl-CoA + L-Alanine -> CoA + 2-Amino-4-oxopentanoate  (cytosol)

20. aminopeptidase, EC 3.4.13.18
   H2O + Gly-Met <-> Glycine + L-Methionine  (cytosol)
   Genes: map [MCAP_RS03390] or (MCAP_RS00985 and MCAP_RS00795) or MCAP_RS01730

21. Gly-Leu aminopeptidase, EC 3.4.11.2
   H2O + Gly-Leu <-> Glycine + L-Leucine  (cytosol)
   Genes: map [MCAP_RS03390] or (MCAP_RS00985 and MCAP_RS00795) or MCAP_RS01730

22. methionyl aminopeptidase
   H2O + gly-asn-L <-> Glycine + L-Asparagine  (cytosol)
   Genes: map [MCAP_RS03390] or (MCAP_RS00985 and MCAP_RS00795) or MCAP_RS01730

23. Threonine dehydrogenase
   NADH + Acetate + Glycine + 2 H+ -> H2O + NAD + L-Threonine  (cytosol)

24. para-aminobenzoate synthetase component II
   L-Glutamine + Chorismate -> Pyruvate + L-Glutamate + H+ + ABEE  (cytosol)

25. 3-deoxy-D-manno-octulosonate D-arabinose-lyase (pyruvate-forming), EC 4.1.2.23
   Pyruvate + D-Arabinose -> KDO  (cytosol)

26. 2-Acetolactate pyruvate-lyase (carboxylating), EC 2.2.1.6
   Pyruvate + 2-Hydroxyethyl-ThPP -> TPP + ALCTT  (cytosol)

27. stearoyl-cardiolipin synthase
   2 Phosphatidylglycerol dioctadecanoyl <-> Glycerol + Stearoylcardiolipin (B. subtilis)  (cytosol)
   Genes: cls [MCAP_RS00760]

28. isoheptadecanoyl-cardiolipin synthase
   2 Diisoheptadecanoylphosphatidylglycerol <-> Glycerol + Isoheptadecanoylcardiolipin (B. subtilis)  (cytosol)
   Genes: cls [MCAP_RS00760]

29. anteisoheptadecanoyl-cardiolipin synthase
   2 Dianteisoheptadecanoylphosphatidylglycerol <-> Glycerol + Anteisoheptadecanoylcardiolipin (B. subtilis)  (cytosol)
   Genes: cls [MCAP_RS00760]

30. myristoyl-cardiolipin synthase
   2 Phosphatidylglycerol ditetradecanoyl <-> Glycerol + Myristoylcardiolipin (B. subtilis)  (cytosol)
   Genes: cls [MCAP_RS00760]

31. isohexadecanoyl-cardiolipin synthase
   2 Diisohexadecanoylphosphatidylglycerol <-> Glycerol + Isohexadecanoylcardiolipin (B. subtilis)  (cytosol)
   Genes: cls [MCAP_RS00760]

32. isopentadecanoyl-cardiolipin synthase
   2 Diisopentadecanoylphosphatidylglycerol <-> Glycerol + Isopentadecanoylcardiolipin (B. subtilis)  (cytosol)
   Genes: cls [MCAP_RS00760]

33. palmitoyl-cardiolipin synthase
   2 Phosphatidylglycerol dihexadecanoyl <-> Glycerol + Palmitoylcardiolipin (B. subtilis)  (cytosol)
   Genes: cls [MCAP_RS00760]

34. isotetradecanoyl-cardiolipin synthase
   2 Diisotetradecanoylphosphatidylglycerol <-> Glycerol + Isotetradecanoylcardiolipin (B. subtilis)  (cytosol)
   Genes: cls [MCAP_RS00760]

35. anteisopentadecanoyl-cardiolipin synthase
   2 Dianteisopentadecanoylphosphatidylglycerol <-> Glycerol + Anteisopentadecanoylcardiolipin (B. subtilis)  (cytosol)
   Genes: cls [MCAP_RS00760]

36. anteisopentadecanoyl-glycerol-3-phosphate O-acyltransferase, EC 2.3.1.15
   Glycerol-3-phosphate + fa4coa -> CoA + 1-anteisopentadecanoyl-sn-glycerol 3-phosphate  (cytosol)
   Genes: plsY [MCAP_RS00620] and plsX [MCAP_RS02480]

37. anteisopentadecanoyl-1-acylglycerol-3-phosphate O-acyltransferase, EC 2.3.1.51
   fa4coa + 1-anteisopentadecanoyl-sn-glycerol 3-phosphate -> CoA + H+ + 1,2-dianteisopentadecanoyl-sn-glycerol 3-phosphate  (cytosol)
   Genes: MCAP_RS02030

38. anteisopentadecanoyl-phosphatidate cytidylyltransferase, EC 2.7.7.41
   CTP + 1,2-dianteisopentadecanoyl-sn-glycerol 3-phosphate <-> PPi + H+ + CDP-1,2-dianteisopentadecanoylglycerol  (cytosol)
   Genes: MCAP_RS01725

39. anteisopentadecanoyl-CDPdiacylglycerol:sn-glycerol-3-phosphate 3-phosphatidyltransferase, EC 2.7.8.5
   Glycerol-3-phosphate + CDP-1,2-dianteisopentadecanoylglycerol <-> CMP + Dianteisopentadecanoylphosphatidylglycerophosphate  (cytosol)
   Genes: pgsA [MCAP_RS04045]

40. NAD kinase (dTTP), EC 2.7.1.23
   NAD + TTP <-> NADP + H+ + dTDP  (cytosol)
   Genes: MCAP_RS01305

41. methionyl aminopeptidase
   H2O + gly-pro-L -> Glycine + L-Proline  (cytosol)
   Genes: map [MCAP_RS03390] or (MCAP_RS00985 and MCAP_RS00795) or MCAP_RS01730

42. stearoyl-1-acylglycerol-3-phosphate O-acyltransferase, EC 2.3.1.51
   H+ + strcoa + 1-octadecanoyl-sn-glycerol 3-phosphate -> CoA + 1,2-dioctadecanoyl-sn-glycerol 3-phosphate  (cytosol)
   Genes: MCAP_RS02030

43. isopentadecanoyl-glycerol-3-phosphate O-acyltransferase, EC 2.3.1.15
   Glycerol-3-phosphate + fa3coa -> CoA + 1-isopentadecanoyl-sn-glycerol 3-phosphate  (cytosol)
   Genes: plsX [MCAP_RS02480] and plsY [MCAP_RS00620]

44. isopentadecanoyl-1-acylglycerol-3-phosphate O-acyltransferase, EC 2.3.1.51
   fa3coa + 1-isopentadecanoyl-sn-glycerol 3-phosphate -> CoA + H+ + 1,2-diisopentadecanoyl-sn-glycerol 3-phosphate  (cytosol)
   Genes: MCAP_RS02030

45. isopentadecanoyl-phosphatidate cytidylyltransferase, EC 2.7.7.41
   CTP + 1,2-diisopentadecanoyl-sn-glycerol 3-phosphate <-> PPi + H+ + CDP-1,2-diisopentadecanoylglycerol  (cytosol)
   Genes: MCAP_RS01725

46. isopentadecanoyl-CDPdiacylglycerol:sn-glycerol-3-phosphate 3-phosphatidyltransferase, EC 2.7.8.5
   Glycerol-3-phosphate + CDP-1,2-diisopentadecanoylglycerol <-> CMP + Diisopentadecanoylphosphatidylglycerophosphate  (cytosol)
   Genes: pgsA [MCAP_RS04045]

47. guanylate kinase (GMP:dATP)
   H+ + dATP + GMP <-> GDP + dADP  (cytosol)
   Genes: gmk [MCAP_RS01050]

48. RNA transcription
   -> RNA transcription  (cytosol)
   Genes: rnpA [MCAP_RS04350] and rnc [MCAP_RS02485] and nusA [MCAP_RS01705] and trmD [MCAP_RS02755] and rpoB [MCAP_RS00370] and rpoC [MCAP_RS00375] and MCAP_RS03370 and MCAP_RS02540

49. aminopeptidase, EC 3.4.13.18
   H2O + Ala-Leu -> L-Alanine + L-Leucine  (cytosol)
   Genes: map [MCAP_RS03390] or (MCAP_RS00985 and MCAP_RS00795) or MCAP_RS01730

50. Protein biosynthesis
   -> Protein biosynthesis  (cytosol)
   Genes: rpsL [MCAP_RS00765] and MCAP_RS03410 and rpsT [MCAP_RS04095] and rpmH [MCAP_RS04355] and rpsP [MCAP_RS02765] and rpsS [MCAP_RS03475] and MCAP_RS03430 and cysS [MCAP_RS00560] and rpmG [MCAP_RS02070] and rpmI [MCAP_RS01030] and rplO [MCAP_RS03405] and rpmC [MCAP_RS03455] and rpsO [MCAP_RS01675] and gatC [MCAP_RS03570] and rplI [MCAP_RS00540] and rplC [MCAP_RS03495] and rpsG [MCAP_RS00770] and rplE [MCAP_RS03435] and rpsI [MCAP_RS03330] and asnS [MCAP_RS04125] and rpsJ [MCAP_RS03500] and argS [MCAP_RS01905] and trpS [MCAP_RS01735] and MCAP_RS01310 and rplT [MCAP_RS01025] and rplS [MCAP_RS02750] and rpsB [MCAP_RS01880] and alaS [MCAP_RS00805] and ytpR [MCAP_RS03225] and MCAP_RS02615 and rpsU [MCAP_RS02175] and rplL [MCAP_RS00360] and rpsQ [MCAP_RS03450] and tyrS [MCAP_RS03215] and hisS [MCAP_RS01645] and rplN [MCAP_RS03445] and rplV [MCAP_RS03470] and rpsR [MCAP_RS00150] and rplB [MCAP_RS03480] and rplM [MCAP_RS03335] and gatB [MCAP_RS03560] and lysS [MCAP_RS04185] and thrS [MCAP_RS01120] and rpsC [MCAP_RS03465] and rplU [MCAP_RS02085] and leuS [MCAP_RS03315] and rplA [MCAP_RS00350] and gltX [MCAP_RS00660] and tilS [MCAP_RS00095] and metG [MCAP_RS00195] and rplW [MCAP_RS03485] and rplQ [MCAP_RS03365] and rpmA [MCAP_RS02095] and rpsM [MCAP_RS03380] and pheT [MCAP_RS01940] and rplX [MCAP_RS03440] and MCAP_RS03565 and rplD [MCAP_RS03490] and rplJ [MCAP_RS00355] and aspS [MCAP_RS01640] and rpmB [MCAP_RS02465] and ileS [MCAP_RS01985] and rpsD [MCAP_RS01200] and rpsH [MCAP_RS03425] and rpmG [MCAP_RS00570] and rpmF [MCAP_RS01950] and rpmE [MCAP_RS00710] and rpsF [MCAP_RS00140] and rpsK [MCAP_RS03375] and rplF [MCAP_RS03420] and fmt [MCAP_RS02625] and rplR [MCAP_RS03415] and pheS [MCAP_RS01935] and serS [MCAP_RS04200] and rplP [MCAP_RS03460]

51. isotetradecanoyl-glycerol-3-phosphate O-acyltransferase, EC 2.3.1.15
   Glycerol-3-phosphate + fa1coa -> CoA + 1-isotetradecanoyl-sn-glycerol 3-phosphate  (cytosol)
   Genes: plsX [MCAP_RS02480] and plsY [MCAP_RS00620]

52. isotetradecanoyl-1-acylglycerol-3-phosphate O-acyltransferase, EC 2.3.1.51
   fa1coa + 1-isotetradecanoyl-sn-glycerol 3-phosphate -> CoA + H+ + 1,2-diisotetradecanoyl-sn-glycerol 3-phosphate  (cytosol)
   Genes: MCAP_RS02030

53. isotetradecanoyl-phosphatidate cytidylyltransferase, EC 2.7.7.41
   CTP + 1,2-diisotetradecanoyl-sn-glycerol 3-phosphate <-> PPi + H+ + CDP-1,2-diisotetradecanoylglycerol  (cytosol)
   Genes: MCAP_RS01725

54. isotetradecanoyl-CDPdiacylglycerol:sn-glycerol-3-phosphate 3-phosphatidyltransferase, EC 2.7.8.5
   Glycerol-3-phosphate + CDP-1,2-diisotetradecanoylglycerol <-> CMP + Diisotetradecanoylphosphatidylglycerophosphate  (cytosol)
   Genes: pgsA [MCAP_RS04045]

55. myristoyl-glycerol-3-phosphate O-acyltransferase, EC 2.3.1.15
   Glycerol-3-phosphate + Myristoyl-CoA -> CoA + 1-tetradecanoyl-sn-glycerol 3-phosphate  (cytosol)
   Genes: plsY [MCAP_RS00620] and plsX [MCAP_RS02480]

56. myristoyl-1-acylglycerol-3-phosphate O-acyltransferase, EC 2.3.1.51
   H+ + Myristoyl-CoA + 1-tetradecanoyl-sn-glycerol 3-phosphate -> CoA + 1,2-ditetradecanoyl-sn-glycerol 3-phosphate  (cytosol)
   Genes: MCAP_RS02030

57. rxn04132
   H2O + 5-Hydroxyisourate -> CO2 + H+ + (R)-Allantoin  (cytosol)

58. isohexadecanoyl-glycerol-3-phosphate O-acyltransferase, EC 2.3.1.15
   Glycerol-3-phosphate + fa6coa -> CoA + 1-isohexadecanoyl-sn-glycerol 3-phosphate  (cytosol)
   Genes: plsY [MCAP_RS00620] and plsX [MCAP_RS02480]

59. isohexadecanoyl-1-acylglycerol-3-phosphate O-acyltransferase, EC 2.3.1.51
   fa6coa + 1-isohexadecanoyl-sn-glycerol 3-phosphate -> CoA + H+ + 1,2-diisohexadecanoyl-sn-glycerol 3-phosphate  (cytosol)
   Genes: MCAP_RS02030

60. isohexadecanoyl-phosphatidate cytidylyltransferase, EC 2.7.7.41
   CTP + 1,2-diisohexadecanoyl-sn-glycerol 3-phosphate <-> PPi + H+ + CDP-1,2-diisohexadecanoylglycerol  (cytosol)
   Genes: MCAP_RS01725

61. isohexadecanoyl-CDPdiacylglycerol:sn-glycerol-3-phosphate 3-phosphatidyltransferase, EC 2.7.8.5
   Glycerol-3-phosphate + CDP-1,2-diisohexadecanoylglycerol <-> CMP + Diisohexadecanoylphosphatidylglycerophosphate  (cytosol)
   Genes: pgsA [MCAP_RS04045]

62. D-mannose-6-phosphate aldose-ketose-isomerase, EC 5.3.1.8
   D-mannose-6-phosphate <-> D-fructose-6-phosphate  (cytosol)
   Genes: MCAP_RS02400

63. D-glucose-6-phosphate aldose-ketose-isomerase, EC 5.3.1.9
   D-glucose-6-phosphate <-> D-fructose-6-phosphate  (cytosol)
   Genes: MCAP_RS02350

64. glycerol-3-phosphate: acyl-coa acyltransferase (16:0), EC 2.3.1.15
   H+ + Glycerol-3-phosphate + Palmitoyl-CoA -> CoA + 1-hexadecanoyl-sn-glycerol 3-phosphate  (cytosol)
   Genes: plsX [MCAP_RS02480] and plsY [MCAP_RS00620]

65. palmitoyl-1-acylglycerol-3-phosphate O-acyltransferase, EC 2.3.1.51
   Palmitoyl-CoA + 1-hexadecanoyl-sn-glycerol 3-phosphate -> CoA + 1,2-dihexadecanoyl-sn-glycerol 3-phosphate  (cytosol)
   Genes: MCAP_RS02030

66. Dihydrolipoamide:NAD+ oxidoreductase, EC 1.8.1.4
   NAD + Dihydrolipoamide <-> NADH + H+ + Lipoamide  (cytosol)
   Genes: MCAP_RS02160 or lpdA [MCAP_RS01150]

67. rxn04133
   H2O + 5-Hydroxyisourate -> CO2 + H+ + Allantoin  (cytosol)

68. citrate hydroxymutase, EC 4.2.1.3
   Citrate -> Isocitrate  (cytosol)

69. Nucleoside triphosphatase
   3 Phosphate + 3 H+ + Deoxyguanosine -> 3 H2O + dGTP  (cytosol)

70. rxn12008, EC 2.5.1.-
   Isopentenyldiphosphate + all-trans-Heptaprenyl diphosphate -> PPi + H+ + Farnesylfarnesylgeraniol  (cytosol)

71. 4-hydroxy-benzyl-alcohol dehydrogenase
   NAD + 4-Hydroxy-benzylalcohol -> NADH + H+ + p-Hydroxybenzaldehyde  (cytosol)

72. Enoyl-CoA hydratase/aldolase
   Acetyl-CoA + p-Hydroxybenzaldehyde -> H2O + 4-Coumaroyl-CoA  (cytosol)

73. (3R)-3-Hydroxypalmitoyl-[acyl-carrier-protein] hydro-lyase
   H2O + Tetradecenoyl-ACP -> HMA  (cytosol)

74. 4-amino-5-hydroxymethyl-2-methylpyrimidine synthetase
   H2O + AIR -> 0.5 O2 + Phosphate + H+ + Glycolaldehyde + Toxopyrimidine  (cytosol)

75. Ethanolamine:oxygen oxidoreductase (deaminating), EC 1.4.3.8
   NH3 + H2O2 + Glycolaldehyde -> H2O + O2 + Aminoethanol  (cytosol)

76. menaquinone biosynthesis protein-related, EC 2.5.1.64, 4.1.1.71, 4.1.3.-
   2-Oxoglutarate + H+ + Isochorismate -> CO2 + Pyruvate + SHCHC  (cytosol)

77. L-Arginine,NADPH:oxygen oxidoreductase (nitric-oxide-forming), EC 1.14.13.39
   2 H2O + NADP + H+ + 2 Citrulline + 2 NO -> NADPH + 3 O2 + 2 L-Arginine  (cytosol)

78. (S)-2-Aceto-2-hydroxybutanoate pyruvate-lyase (carboxylating), EC 2.2.1.6
   2-Oxobutyrate + 2-Hydroxyethyl-ThPP -> TPP + 2-Aceto-2-hydroxybutanoate  (cytosol)

79. coproporphyrinogen oxidase
   2 O2 + 2 H+ + CoproporphyrinogenIII -> 2 CO2 + 2 H2O2 + ProtoporphyrinogenIX  (cytosol)

80. ATP:D-arabinose 5-phosphotransferase, EC 2.7.1.54
   ADP + H+ + D-Arabinose5-phosphate -> ATP + D-Arabinose  (cytosol)

81. 2-octaprenylphenol hydroxylase
   O2 + 2 2-Octaprenylphenol -> 2 2-Octaprenyl-6-hydroxyphenol  (cytosol)

82. Allantoin amidohydrolase, EC 3.5.2.5
   Allantoate -> H2O + Allantoin  (cytosol)

83. rxn12060
   2 S-Adenosyl-homocysteine + 2 H+ + Theophylline -> 2 S-Adenosyl-L-methionine + XAN  (cytosol)

84. Spermidine synthase
   S-Adenosyl-L-methionine + Putrescine -> CO2 + 5-Methylthioadenosine + Spermidine  (cytosol)

85. Nitrogen:(NAD) oxidoreductase (N2O-forming), EC 1.7.99.6
   H2O + NAD + N2 -> NADH + H+ + Nitrous oxide  (cytosol)

86. 2-octaprenyl-6-methoxyphenol hydroxylase
   O2 + 2-Octaprenyl-6-methoxyphenol -> H2O + 2-Octaprenyl-6-methoxy-1,4-benzoquinone  (cytosol)

87. rxn00050, EC 1.14.13.-
   2 Hydantoin-propionate -> O2 + 2 H+ + 2 4-Imidazolone-5-propanoate  (cytosol)

88. isoheptadecanoyl-glycerol-3-phosphate O-acyltransferase, EC 2.3.1.15
   Glycerol-3-phosphate + fa11coa -> CoA + 1-isoheptadecanoyl-sn-glycerol 3-phosphate  (cytosol)
   Genes: plsY [MCAP_RS00620] and plsX [MCAP_RS02480]

89. isoheptadecanoyl-1-acylglycerol-3-phosphate O-acyltransferase, EC 2.3.1.51
   fa11coa + 1-isoheptadecanoyl-sn-glycerol 3-phosphate -> CoA + H+ + 1,2-diisoheptadecanoyl-sn-glycerol 3-phosphate  (cytosol)
   Genes: MCAP_RS02030

90. isoheptadecanoyl-phosphatidate cytidylyltransferase, EC 2.7.7.41
   CTP + 1,2-diisoheptadecanoyl-sn-glycerol 3-phosphate <-> PPi + H+ + CDP-1,2-diisoheptadecanoylglycerol  (cytosol)
   Genes: MCAP_RS01725

91. isoheptadecanoyl-CDPdiacylglycerol:sn-glycerol-3-phosphate 3-phosphatidyltransferase, EC 2.7.8.5
   Glycerol-3-phosphate + CDP-1,2-diisoheptadecanoylglycerol <-> CMP + Diisoheptadecanoylphosphatidylglycerophosphate  (cytosol)
   Genes: pgsA [MCAP_RS04045]

92. isoheptadecanoyl-Phosphatidylglycerophosphate phosphohydrolase, EC 3.1.3.27
   H2O + Diisoheptadecanoylphosphatidylglycerophosphate -> Phosphate + H+ + Diisoheptadecanoylphosphatidylglycerol  (cytosol)

93. isoheptadecanoyl-CDPdiacylglycerol-serine O-phosphatidyltransferase, EC 2.7.8.8
   L-Serine + CDP-1,2-diisoheptadecanoylglycerol -> CMP + 2 H+ + Diisoheptadecanoylphosphatidylserine  (cytosol)

94. isoheptadecanoyl-phosphatidylserine decarboxylase, EC 4.1.1.65
   2 H+ + Diisoheptadecanoylphosphatidylserine -> CO2 + Diisoheptadecanoylphosphatidylethanolamine  (cytosol)

95. anteisoheptadecanoyl-1-acylglycerol-3-phosphate O-acyltransferase, EC 2.3.1.51
   fa12coa + 1-anteisoheptadecanoyl-sn-glycerol 3-phosphate -> CoA + H+ + 1,2-dianteisoheptadecanoyl-sn-glycerol 3-phosphate  (cytosol)
   Genes: MCAP_RS02030

96. anteisoheptadecanoyl-phosphatidate cytidylyltransferase, EC 2.7.7.41
   CTP + 1,2-dianteisoheptadecanoyl-sn-glycerol 3-phosphate <-> PPi + H+ + CDP-1,2-dianteisoheptadecanoylglycerol  (cytosol)
   Genes: MCAP_RS01725

97. anteisoheptadecanoyl-CDPdiacylglycerol:sn-glycerol-3-phosphate 3-phosphatidyltransferase, EC 2.7.8.5
   Glycerol-3-phosphate + CDP-1,2-dianteisoheptadecanoylglycerol <-> CMP + Dianteisoheptadecanoylphosphatidylglycerophosphate  (cytosol)
   Genes: pgsA [MCAP_RS04045]

98. anteisoheptadecanoyl-Phosphatidylglycerophosphate phosphohydrolase, EC 3.1.3.27
   H2O + Dianteisoheptadecanoylphosphatidylglycerophosphate -> Phosphate + H+ + Dianteisoheptadecanoylphosphatidylglycerol  (cytosol)

99. anteisoheptadecanoyl-CDPdiacylglycerol-serine O-phosphatidyltransferase, EC 2.7.8.8
   L-Serine + CDP-1,2-dianteisoheptadecanoylglycerol -> CMP + 2 H+ + Dianteisoheptadecanoylphosphatidylserine  (cytosol)

100. anteisoheptadecanoyl-phosphatidylserine decarboxylase, EC 4.1.1.65
   2 H+ + Dianteisoheptadecanoylphosphatidylserine -> CO2 + Dianteisoheptadecanoylphosphatidylethanolamine  (cytosol)

101. anteisoheptadecanoyl-glycerol-3-phosphate O-acyltransferase, EC 2.3.1.15
   Glycerol-3-phosphate + fa12coa -> CoA + 1-anteisoheptadecanoyl-sn-glycerol 3-phosphate  (cytosol)
   Genes: plsY [MCAP_RS00620] and plsX [MCAP_RS02480]

102. peptide-methionine:thioredoxin-disulfide S-oxidoreductase, EC 1.8.4.12
   H2O + trdox + Peptide-L-methionine <-> trdrd + Peptide-L-methionine (R)-S-oxide  (cytosol)
   Genes: msrB [MCAP_RS03625]

103. hydrogen peroxide reductase (thioredoxin), EC 1.11.1.-
   H2O2 + trdrd -> 2 H2O + trdox  (cytosol)
   Genes: trxA [MCAP_RS04180]

104. acetyl-phosphate ammonia:thioredoxin disulfide oxidoreductase(glycine-forming), EC 1.21.4.2
   H2O + NH3 + Acetylphosphate + trdox -> Phosphate + Glycine + H+ + trdrd  (cytosol)

105. 11-methyl-dodecanoyl-ACP:malonyl-[acyl-carrier-protein] C-acyltransferase (decarboxylating), EC 2.3.1.0
   Malonyl-acyl-carrierprotein- + 11-methyl-dodecanoyl-ACP -> CO2 + ACP + 13-methyl-3-oxo-tetra-decanoyl-ACP  (cytosol)

106. 3-methylbutanoyl-CoA:[acyl-carrier-protein] transferase, EC 2.3.1.0
   Isovaleryl-CoA + ACP -> CoA + H+ + isovaleryl-ACP  (cytosol)

107. 3-methylbutanoyl-ACP:malonyl-[acyl-carrier-protein] C-acyltransferase (decarboxylating), EC 2.3.1.0
   Malonyl-acyl-carrierprotein- + isovaleryl-ACP -> CO2 + ACP + 5-methyl-3-oxo-hexanoyl-ACP  (cytosol)

108. [Acyl-carrier-protein] acetyltransferase
   Myristoyl-CoA + ACP -> CoA + Myristoyl-ACP  (cytosol)

109. 2-methylbutanoyl-CoA:[acyl-carrier-protein] transferase, EC 2.3.1.0
   2-Methylbutyryl-CoA + ACP -> CoA + H+ + 2-methylbutyryl-ACP  (cytosol)

110. 4-methyl-3-oxo-hexanoyl-ACP:malonyl-[acyl-carrier-protein] C-acyltransferase (decarboxylating), EC 2.3.1.0
   Malonyl-acyl-carrierprotein- + 2-methylbutyryl-ACP -> CO2 + ACP + 4-methyl-3-oxo-hexanoyl-ACP  (cytosol)

111. 4-methyl-3-oxo-hexanoyl-ACP:NADP+ oxidoreductase, EC 1.1.1.0
   NADPH + H+ + 4-methyl-3-oxo-hexanoyl-ACP -> NADP + 4-methyl-3-hydroxy-hexanoyl-ACP  (cytosol)

112. 4-methyl-3-hydroxy-hexanoyl-ACP hydro-lyase, EC 4.2.1.0
   4-methyl-3-hydroxy-hexanoyl-ACP -> H2O + 4-methyl-trans-hex-2-enoyl-ACP  (cytosol)

113. 4-methyl-trans-hex-2-enoyl-ACP:NADP+ oxidoreductase (A-specific), EC 1.3.1.0
   NADPH + H+ + 4-methyl-trans-hex-2-enoyl-ACP -> NADP + 4-methyl-hexanoyl-ACP  (cytosol)

114. 4-methyl-hexanoyl-ACP:malonyl-[acyl-carrier-protein] C-acyltransferase (decarboxylating), EC 2.3.1.0
   Malonyl-acyl-carrierprotein- + 4-methyl-hexanoyl-ACP -> CO2 + ACP + 6-methyl-3-oxo-octanoyl-ACP  (cytosol)

115. 6-methyl-3-oxo-octanoyl-ACP:NADP+ oxidoreductase, EC 1.1.1.0
   NADPH + H+ + 6-methyl-3-oxo-octanoyl-ACP -> NADP + 6-methyl-3-hydroxy-octanoyl-ACP  (cytosol)

116. 6-methyl-3-hydroxy-octanoyl-ACP hydro-lyase, EC 4.2.1.0
   6-methyl-3-hydroxy-octanoyl-ACP -> H2O + 6-methyl-trans-oct-2-enoyl-ACP  (cytosol)

117. 6-methyl-trans-oct-2-enoyl-ACP:NADP+ oxidoreductase (A-specific), EC 1.3.1.0
   NADPH + H+ + 6-methyl-trans-oct-2-enoyl-ACP -> NADP + 6-methyl-octanoyl-ACP  (cytosol)

118. 6-methyl-octanoyl-ACP:malonyl-[acyl-carrier-protein] C-acyltransferase (decarboxylating), EC 2.3.1.0
   Malonyl-acyl-carrierprotein- + 6-methyl-octanoyl-ACP -> CO2 + ACP + 8-methyl-3-oxo-decanoyl-ACP  (cytosol)

119. 8-methyl-3-oxo-decanoyl-ACP:NADP+ oxidoreductase, EC 1.1.1.0
   NADPH + H+ + 8-methyl-3-oxo-decanoyl-ACP -> NADP + 8-methyl-3-hydroxy-decanoyl-ACP  (cytosol)

120. 8-methyl-3-hydroxy-decanoyl-ACP hydro-lyase, EC 4.2.1.0
   8-methyl-3-hydroxy-decanoyl-ACP -> H2O + 8-methyl-trans-dec-2-enoyl-ACP  (cytosol)

121. 8-methyl-trans-dec-2-enoyl-ACP:NADP+ oxidoreductase (A-specific), EC 1.3.1.0
   NADPH + H+ + 8-methyl-trans-dec-2-enoyl-ACP -> NADP + 8-methyl-decanoyl-ACP  (cytosol)

122. 8-methyl-decanoyl-ACP:malonyl-[acyl-carrier-protein] C-acyltransferase (decarboxylating), EC 2.3.1.0
   Malonyl-acyl-carrierprotein- + 8-methyl-decanoyl-ACP -> CO2 + ACP + 10-methyl-3-oxo-dodecanoyl-ACP  (cytosol)

123. 10-methyl-3-oxo-dodecanoyl-ACP:NADP+ oxidoreductase, EC 1.1.1.0
   NADPH + H+ + 10-methyl-3-oxo-dodecanoyl-ACP -> NADP + 10-methyl-3-hydroxy-dodecanoyl-ACP  (cytosol)

124. 10-methyl-3-hydroxy-dodecanoyl-ACP hydro-lyase, EC 4.2.1.0
   10-methyl-3-hydroxy-dodecanoyl-ACP -> H2O + 10-methyl-trans-dodec-2-enoyl-ACP  (cytosol)

125. 10-methyl-trans-dodec-2-enoyl-ACP:NADP+ oxidoreductase (A-specific), EC 1.3.1.0
   NADPH + H+ + 10-methyl-trans-dodec-2-enoyl-ACP -> NADP + 10-methyl-dodecanoyl-ACP  (cytosol)

126. 10-methyl-dodecanoyl-ACP:malonyl-[acyl-carrier-protein] C-acyltransferase (decarboxylating), EC 2.3.1.0
   Malonyl-acyl-carrierprotein- + 10-methyl-dodecanoyl-ACP -> CO2 + ACP + 12-methyl-3-oxo-tetra-decanoyl-ACP  (cytosol)

127. 12-methyl-3-oxo-tetra-decanoyl-ACP:NADP+ oxidoreductase, EC 1.1.1.0
   NADPH + H+ + 12-methyl-3-oxo-tetra-decanoyl-ACP -> NADP + 12-methyl-3-hydroxy-tetra-decanoyl-ACP  (cytosol)

128. 12-methyl-3-hydroxy-tetra-decanoyl-ACP hydro-lyase, EC 4.2.1.0
   12-methyl-3-hydroxy-tetra-decanoyl-ACP -> H2O + 12-methyl-trans-tetra-dec-2-enoyl-ACP  (cytosol)

129. 12-methyl-trans-tetra-dec-2-enoyl-ACP:NAD+ oxidoreductase (A-specific), EC 1.3.1.0
   NADH + H+ + 12-methyl-trans-tetra-dec-2-enoyl-ACP -> NAD + 12-methyl-tetra-decanoyl-ACP  (cytosol)

130. 12-methyl-tetra-decanoyl-ACP:malonyl-[acyl-carrier-protein] C-acyltransferase (decarboxylating), EC 2.3.1.0
   Malonyl-acyl-carrierprotein- + 12-methyl-tetra-decanoyl-ACP -> CO2 + ACP + 14-methyl-3-oxo-hexa-decanoyl-ACP  (cytosol)

131. 14-methyl-3-oxo-hexa-decanoyl-ACP:NADP+ oxidoreductase, EC 1.1.1.0
   NADPH + H+ + 14-methyl-3-oxo-hexa-decanoyl-ACP -> NADP + 14-methyl-3-hydroxy-hexa-decanoyl-ACP  (cytosol)

132. 14-methyl-3-hydroxy-hexa-decanoyl-ACP hydro-lyase, EC 4.2.1.0
   14-methyl-3-hydroxy-hexa-decanoyl-ACP -> H2O + 14-methyl-trans-hexa-dec-2-enoyl-ACP  (cytosol)

133. 14-methyl-trans-hexa-dec-2-enoyl-ACP:NADP+ oxidoreductase (A-specific), EC 1.3.1.0
   NADPH + H+ + 14-methyl-trans-hexa-dec-2-enoyl-ACP -> NADP + 14-methyl-hexa-decanoyl-ACP  (cytosol)

134. 14-methyl-hexa-decanoyl-ACP:[acyl-carrier-protein] transferase, EC 2.3.1.0
   CoA + 2 H+ + 14-methyl-hexa-decanoyl-ACP -> fa12coa + ACP  (cytosol)

135. 5-methyl-3-oxo-hexanoyl-ACP:NADP+ oxidoreductase, EC 1.1.1.0
   NADPH + H+ + 5-methyl-3-oxo-hexanoyl-ACP -> NADP + 5-methyl-3-hydroxy-hexanoyl-ACP  (cytosol)

136. 5-methyl-3-hydroxy-hexanoyl-ACP hydro-lyase, EC 4.2.1.0
   5-methyl-3-hydroxy-hexanoyl-ACP -> H2O + 5-methyl-trans-hex-2-enoyl-ACP  (cytosol)

137. 5-methyl-trans-hex-2-enoyl-ACP:NADP+ oxidoreductase (A-specific), EC 1.3.1.0
   NADPH + H+ + 5-methyl-trans-hex-2-enoyl-ACP -> NADP + 5-methyl-hexanoyl-ACP  (cytosol)

138. 5-methyl-hexanoyl-ACP:malonyl-[acyl-carrier-protein] C-acyltransferase (decarboxylating), EC 2.3.1.0
   Malonyl-acyl-carrierprotein- + 5-methyl-hexanoyl-ACP -> CO2 + ACP + 7-methyl-3-oxo-octanoyl-ACP  (cytosol)

139. 7-methyl-3-oxo-octanoyl-ACP:NADP+ oxidoreductase, EC 1.1.1.0
   NADPH + H+ + 7-methyl-3-oxo-octanoyl-ACP -> NADP + 7-methyl-3-hydroxy-octanoyl-ACP  (cytosol)

140. 7-methyl-3-hydroxy-octanoyl-ACP hydro-lyase, EC 4.2.1.0
   7-methyl-3-hydroxy-octanoyl-ACP -> H2O + 7-methyl-trans-oct-2-enoyl-ACP  (cytosol)

141. 7-methyl-trans-oct-2-enoyl-ACP:NADP+ oxidoreductase (A-specific), EC 1.3.1.0
   NADPH + H+ + 7-methyl-trans-oct-2-enoyl-ACP -> NADP + 7-methyl-octanoyl-ACP  (cytosol)

142. 7-methyl-octanoyl-ACP:malonyl-[acyl-carrier-protein] C-acyltransferase (decarboxylating), EC 2.3.1.0
   Malonyl-acyl-carrierprotein- + 7-methyl-octanoyl-ACP -> CO2 + ACP + 9-methyl-3-oxo-decanoyl-ACP  (cytosol)

143. 9-methyl-3-oxo-decanoyl-ACP:NADP+ oxidoreductase, EC 1.1.1.0
   NADPH + H+ + 9-methyl-3-oxo-decanoyl-ACP -> NADP + 9-methyl-3-hydroxy-decanoyl-ACP  (cytosol)

144. 9-methyl-3-hydroxy-decanoyl-ACP hydro-lyase, EC 4.2.1.0
   9-methyl-3-hydroxy-decanoyl-ACP -> H2O + 9-methyl-trans-dec-2-enoyl-ACP  (cytosol)

145. 9-methyl-trans-dec-2-enoyl-ACP:NADP+ oxidoreductase (A-specific), EC 1.3.1.0
   NADPH + H+ + 9-methyl-trans-dec-2-enoyl-ACP -> NADP + 9-methyl-decanoyl-ACP  (cytosol)

146. 9-methyl-decanoyl-ACP:malonyl-[acyl-carrier-protein] C-acyltransferase (decarboxylating), EC 2.3.1.0
   Malonyl-acyl-carrierprotein- + 9-methyl-decanoyl-ACP -> CO2 + ACP + 11-methyl-3-oxo-dodecanoyl-ACP  (cytosol)

147. 11-methyl-3-oxo-dodecanoyl-ACP:NADP+ oxidoreductase, EC 1.1.1.0
   NADPH + H+ + 11-methyl-3-oxo-dodecanoyl-ACP -> NADP + 11-methyl-3-hydroxy-dodecanoyl-ACP  (cytosol)

148. 11-methyl-3-hydroxy-dodecanoyl-ACP hydro-lyase, EC 4.2.1.0
   11-methyl-3-hydroxy-dodecanoyl-ACP -> H2O + 11-methyl-trans-dodec-2-enoyl-ACP  (cytosol)

149. 11-methyl-trans-dodec-2-enoyl-ACP:NADP+ oxidoreductase (A-specific), EC 1.3.1.0
   NADPH + H+ + 11-methyl-trans-dodec-2-enoyl-ACP -> NADP + 11-methyl-dodecanoyl-ACP  (cytosol)

150. 13-methyl-3-oxo-tetra-decanoyl-ACP:NADP+ oxidoreductase, EC 1.1.1.0
   NADPH + H+ + 13-methyl-3-oxo-tetra-decanoyl-ACP -> NADP + 13-methyl-3-hydroxy-tetra-decanoyl-ACP  (cytosol)

151. 13-methyl-3-hydroxy-tetra-decanoyl-ACP hydro-lyase, EC 4.2.1.0
   13-methyl-3-hydroxy-tetra-decanoyl-ACP -> H2O + 13-methyl-trans-tetra-dec-2-enoyl-ACP  (cytosol)

152. 13-methyl-trans-tetra-dec-2-enoyl-ACP:NAD+ oxidoreductase (A-specific), EC 1.3.1.0
   NADH + H+ + 13-methyl-trans-tetra-dec-2-enoyl-ACP -> NAD + 13-methyl-tetra-decanoyl-ACP  (cytosol)

153. 13-methyl-tetra-decanoyl-ACP:malonyl-[acyl-carrier-protein] C-acyltransferase (decarboxylating), EC 2.3.1.0
   Malonyl-acyl-carrierprotein- + 13-methyl-tetra-decanoyl-ACP -> CO2 + ACP + 15-methyl-3-oxo-hexa-decanoyl-ACP  (cytosol)

154. 15-methyl-3-oxo-hexa-decanoyl-ACP:NADP+ oxidoreductase, EC 1.1.1.0
   NADPH + H+ + 15-methyl-3-oxo-hexa-decanoyl-ACP -> NADP + 15-methyl-3-hydroxy-hexa-decanoyl-ACP  (cytosol)

155. 15-methyl-3-hydroxy-hexa-decanoyl-ACP hydro-lyase, EC 4.2.1.0
   15-methyl-3-hydroxy-hexa-decanoyl-ACP -> H2O + 15-methyl-trans-hexa-dec-2-enoyl-ACP  (cytosol)

156. 15-methyl-trans-hexa-dec-2-enoyl-ACP:NADP+ oxidoreductase (A-specific), EC 1.3.1.0
   NADPH + H+ + 15-methyl-trans-hexa-dec-2-enoyl-ACP -> NADP + 15-methyl-hexa-decanoyl-ACP  (cytosol)

157. 15-methyl-hexa-decanoyl-ACP:[acyl-carrier-protein] transferase, EC 2.3.1.0
   CoA + 2 H+ + 15-methyl-hexa-decanoyl-ACP -> fa11coa + ACP  (cytosol)